# Cardiolipin Biosynthesis CL(i-12:0/i-12:0/15:0/i-15:0) (SMP0431029)

Organism: Mus musculus
Category: Metabolite Pathway / Metabolic

## Description
Cardiolipin (CL) is an important component of the inner mitochondrial membrane where it constitutes about 20% of the total lipid composition. It is essential for the optimal function of numerous enzymes that are involved in mitochondrial energy metabolism (Wikipedia). Cardiolipin biosynthesis occurs mainly in the mitochondria, but there also exists an alternative synthesis route for CDP-diacylglycerol that takes place in the endoplasmic reticulum. This second route may supplement this pathway. All membrane-localized enzymes are coloured dark green in the image. First, dihydroxyacetone phosphate (or glycerone phosphate) from glycolysis is used by the cytosolic enzyme glycerol-3-phosphate dehydrogenase [NAD(+)] to synthesize sn-glycerol 3-phosphate. Second, the mitochondrial outer membrane enzyme glycerol-3-phosphate acyltransferase esterifies an acyl-group to the sn-1 position of sn-glycerol 3-phosphate to form 1-acyl-sn-glycerol 3-phosphate (lysophosphatidic acid or LPA). Third, the enzyme 1-acyl-sn-glycerol-3-phosphate acyltransferase converts LPA into phosphatidic acid (PA or 1,2-diacyl-sn-glycerol 3-phosphate) by esterifying an acyl-group to the sn-2 position of the glycerol backbone. PA is then transferred to the inner mitochondrial membrane to continue cardiolipin synthesis. Fourth, magnesium-dependent phosphatidate cytidylyltransferase catalyzes the conversion of PA into CDP-diacylglycerol. Fifth, CDP-diacylglycerol--glycerol-3-phosphate 3-phosphatidyltransferase synthesizes phosphatidylglycerophosphate (PGP). Sixth, phosphatidylglycerophosphatase and protein-tyrosine phosphatase dephosphorylates PGP to form phosphatidylglycerol (PG). Last, cardiolipin synthase catalyzes the synthesis of cardiolipin by transferring a phosphatidyl group from a second CDP-diacylglycerol to PG. It requires a divalent metal cation cofactor.

## Proteins
Glycerol-3-phosphate dehydrogenase [NAD(+)], cytoplasmic (Gpd1, P13707); Glycerol-3-phosphate dehydrogenase [NAD(+)], cytoplasmic (Gpd1, Q5DTS5); 1-Acyl-sn-glycerol-3-phosphate acyltransferase epsilon (Agpat5, Q9D1E8); 1-acyl-sn-glycerol-3-phosphate acyltransferase epsilon (Agpat5, Q8CGN6); Phosphatidate cytidylyltransferase 2 (Cds2, Q99L43); Phosphatidate cytidylyltransferase 2 (Cds2, Q6NSU1); CDP-diacylglycerol--glycerol-3-phosphate 3-phosphatidyltransferase, mitochondrial (Pgs1, Q8BHF7); CDP-diacylglycerol--glycerol-3-phosphate 3-phosphatidyltransferase, mitochondrial (Pgs1, Q8R4R7); Phosphatidylglycerophosphatase and protein-tyrosine phosphatase 1 (Ptpmt1, Q66GT5); Phosphatidylglycerophosphatase and protein-tyrosine phosphatase 1 (Ptpmt1, Q9D622); Glycerol-3-phosphate acyltransferase; Cardiolipin synthase

## Genes in the diagram
Gpam, Crls1

## Metabolites
CDP-DG(i-12:0/i-12:0); Coenzyme A; Cytidine monophosphate; Cytidine triphosphate; Dihydroxyacetone phosphate; Glycerol 3-phosphate; Hydrogen Ion; Isododecanoyl-CoA; LysoPA(i-12:0/0:0); NAD; NADH; PA(i-12:0/i-12:0); PG(16:0/16:0); PGP(i-12:0/i-12:0); Phosphate; Pyrophosphate; Water

## Reactions among these elements
1. Dihydroxyacetone phosphate + NADH => Glycerol 3-phosphate + NAD; catalyst: Glycerol-3-phosphate dehydrogenase [NAD(+)], cytoplasmic (Gpd1)
2. Isododecanoyl-CoA + Glycerol 3-phosphate => Coenzyme A + LysoPA(i-12:0/0:0); catalyst: Glycerol-3-phosphate acyltransferase
3. LysoPA(i-12:0/0:0) + Isododecanoyl-CoA => PA(i-12:0/i-12:0) + Coenzyme A; catalyst: 1-Acyl-sn-glycerol-3-phosphate acyltransferase epsilon
4. Cytidine triphosphate + PA(i-12:0/i-12:0) => Pyrophosphate + CDP-DG(i-12:0/i-12:0); catalyst: Phosphatidate cytidylyltransferase 2
5. CDP-DG(i-12:0/i-12:0) + Glycerol 3-phosphate => PGP(i-12:0/i-12:0) + Cytidine monophosphate; catalyst: CDP-diacylglycerol--glycerol-3-phosphate 3-phosphatidyltransferase, mitochondrial

## References
PMID 3027100, PMID 3755721, PMID 3015943, PMID 1721057, PMID 16682971, PMID 16141072